Arginine and proline metabolism in Arcanobacterium haemolyticum (strain ATCC 9345 / DSM 20595 / NBRC 15585 / NCTC 8452 / 11018)
Subsystem of Path2Models BMID000000141523, a genome-scale metabolic model of Arcanobacterium haemolyticum (strain ATCC 9345 / DSM 20595 / NBRC 15585 / NCTC 8452 / 11018). It holds 12 reactions and 15 genes.
The model assigns no subsystems; reactions are grouped by the KEGG pathway of their KEGG reaction, so a group may be only a fragment of its pathway. Arrows are two-way because the pipeline did not curate directions.

1. 2-(Nomega-L-arginino)succinate arginine-lyase (fumarate-forming) (MNXR782_i), EC 4.3.2.1
   L-argininium(1+) + fumarate(2-) ⇌ (N(omega)-L-arginino)succinate(1-)  (intracellular)
   Genes: Arch_1175 or MetaCyc_GI54_1218_MONOMER
   KEGG R01086

2. L-Citrulline:L-aspartate ligase (AMP-forming) (MNXR783_i), EC 6.3.4.5
   H(+) + diphosphate(3-) + AMP + (N(omega)-L-arginino)succinate(1-) ⇌ L-citrulline zwitterion + ATP + L-aspartate(1-)  (intracellular)
   Genes: Arch_1174 or MetaCyc_GI54_1217_MONOMER
   KEGG R01954

3. Carbamoyl-phosphate:L-ornithine carbamoyltransferase (MNXR3940_i), EC 2.1.3.3
   H(+) + L-citrulline zwitterion + phosphate ⇌ L-ornithinium(1+) + carbamoyl phosphate(2-)  (intracellular)
   Genes: MetaCyc_GI54_1056_MONOMER
   KEGG R01398

4. Carbon-dioxide:ammonia ligase (ADP-forming,carbamate-phosphorylating) (MNXR6370_i), EC 6.3.4.16
   3 H(+) + carbamoyl phosphate(2-) + 2 ADP + phosphate ⇌ CO(2) + NH4(+) + H2O + 2 ATP  (intracellular)
   Genes: MetaCyc_GI54_1061_MONOMER
   KEGG R00149

5. S-adenosyl-L-methionine carboxy-lyase [(5-deoxy-5-adenosyl)(3-aminopropyl)methylsulfonium-forming] (MNXR484_i), EC 4.1.1.50
   H(+) + S-adenosyl-L-methionine ⇌ CO(2) + S-adenosylmethioninaminium  (intracellular)
   KEGG R00178

6. S-adenosylmethioninamine:putrescine 3-aminopropyltransferase (MNXR4892_i), EC 2.5.1.16
   H(+) + spermidine(3+) + 5'-S-methyl-5'-thioadenosine ⇌ putrescine + S-adenosylmethioninaminium  (intracellular)
   Genes: MetaCyc_GI54_1150_MONOMER
   KEGG R01920

7. L-Glutamate:NADP+ oxidoreductase (deaminating) (MNXR33333_i), EC 1.4.1.13, 1.4.1.2, 1.4.1.3, 1.4.1.4
   H2O + NADP(+) + L-glutamate ⇌ H(+) + NH4(+) + 2-oxoglutarate + NADPH  (intracellular)
   Genes: Arch_0202 or MetaCyc_GI54_206_MONOMER
   KEGG R00248

8. N2-Acetyl-L-ornithine:2-oxoglutarate aminotransferase (MNXR30610_i), EC 2.6.1.11
   2-oxoglutarate + N(2)-acetyl-L-ornithine zwitterion ⇌ 2-acetamido-5-oxopentanoate + L-glutamate  (intracellular)
   Genes: Arch_0954
   KEGG R02283

9. L-Glutamate:ammonia ligase (ADP-forming) (MNXR32767_i), EC 6.3.1.2
   H(+) + L-glutamine zwitterion + ADP + phosphate ⇌ NH4(+) + ATP + L-glutamate  (intracellular)
   Genes: Arch_0729 or Arch_0732 or MetaCyc_GI54_754_MONOMER or MetaCyc_GI54_757_MONOMER
   KEGG R00253

10. L-glutamate:NAD+ oxidoreductase (deaminating) (MNXR32818_i), EC 1.4.1.2, 1.4.1.3, 1.4.1.4
   H2O + NAD(+) + L-glutamate ⇌ H(+) + NADH(2-) + NH4(+) + 2-oxoglutarate  (intracellular)
   Genes: Arch_0202
   KEGG R00243

11. L-Glutamine amidohydrolase (MNXR32746_i), EC 1.4.1.13, 1.4.7.1, 3.5.1.2, 3.5.1.38, 4.3.3.6, 6.3.5.4, 6.3.5.5
   H2O + L-glutamine zwitterion ⇌ NH4(+) + L-glutamate  (intracellular)
   Genes: Arch_0729 or Arch_0732 or MetaCyc_GI54_1061_MONOMER
   KEGG R00256

12. D-4-Hydroxy-2-oxoglutarate glyoxylate-lyase (MNXR56317_i), EC 4.1.1.3, 4.1.2.14, 4.1.3.16
   pyruvate + glyoxylate ⇌ D-4-hydroxy-2-oxoglutarate  (intracellular)
   Genes: Arch_0438
   KEGG R00471

Genes: Arch_1174, MetaCyc_GI54_1217_MONOMER, Arch_1175, MetaCyc_GI54_1218_MONOMER, Arch_0202, MetaCyc_GI54_206_MONOMER, Arch_0729, Arch_0732, MetaCyc_GI54_754_MONOMER, MetaCyc_GI54_757_MONOMER, Arch_0954, Arch_0438, MetaCyc_GI54_1061_MONOMER, MetaCyc_GI54_1150_MONOMER, MetaCyc_GI54_1056_MONOMER